One subsystem of Lactobacillus casei BL23 (Tjmoutinho/Lactobacillus), a genome-scale metabolic model of Lacticaseibacillus casei BL23: 6 reactions and 1 gene.
The model file names no subsystems; reactions are grouped by the subsystem or pathway that their identifiers have in BiGG, VMH, KEGG or MetaCyc, so a group may be only a fragment of its pathway.

- Acetyl-CoA + Hexanoyl-CoA ⇌ CoA + 3-Oxooctanoyl-CoA in the cytosol. Hexanoyl-CoA:acetyl-CoA C-acyltransferase (EC 2.3.1.16), encoded by 543734_._4_._peg_._1908.
- Acetyl-CoA + Octanoyl-CoA ⇌ CoA + 3-Oxodecanoyl-CoA in the cytosol. Octanoyl-CoA:acetyl-CoA C-acyltransferase (EC 2.3.1.16), encoded by 543734_._4_._peg_._1908.
- Acetyl-CoA + Myristoyl-CoA ⇌ CoA + 3-Oxopalmitoyl-CoA in the cytosol. myristoyl-CoA:acetylCoA C-myristoyltransferase (EC 2.3.1.155, 2.3.1.16), encoded by 543734_._4_._peg_._1908.
- Acetyl-CoA + Decanoyl-CoA ⇌ CoA + 3-Oxododecanoyl-CoA in the cytosol. Decanoyl-CoA:acetyl-CoA C-acyltransferase (EC 2.3.1.16), encoded by 543734_._4_._peg_._1908.
- Acetyl-CoA + Butyryl-CoA ⇌ CoA + 3-Oxohexanoyl-CoA in the cytosol. butanoyl-CoA:acetyl-CoA C-butanoyltransferase (EC 2.3.1.16, 2.3.1.9), encoded by 543734_._4_._peg_._1908 or 543734_._4_._peg_._1908.
- Acetyl-CoA + Lauroyl-CoA ⇌ CoA + 3-Oxotetradecanoyl-CoA in the cytosol. Lauroyl-CoA:acetyl-CoA C-acyltransferase (EC 2.3.1.16), encoded by 543734_._4_._peg_._1908.

Subsystem: Fatty acid elongation